Pyruvate metabolism in Escherichia coli PA45
Subsystem of AGORA2 Escherichia coli PA45, a genome-scale metabolic model of Escherichia coli PA45, version 2.01. It holds 24 reactions and 34 genes.

reaction | equation | compartment | EC | gene rule | PMID
acetaldehyde dehydrogenase (acetylating) | Acetaldehyde + CoA + NAD+ <-> Acetyl-CoA + H+ + NADH | cytosol | 1.2.1.10 | BD57_RS09475 or BD57_RS16945 | -
Acetyl-CoA:carbon-dioxide ligase (ADP-forming) | Acetyl-CoA + Carboxybiotin-carboxyl-carrier protein -> Holocarboxylase (biotin covalent bound to Lys residue of apoC) + Malonyl-CoA | cytosol | 6.4.1.2 | BD57_RS10065 and BD57_RS23930 | -
Pyruvate-flavodoxin oxidoreductase (EC 1.2.7.-) | Acetyl-CoA + CO2 + Reduced ferredoxin <-> CoA + Oxidized ferredoxin + H+ + Pyruvate | cytosol | 1.2.7.1 | BD57_RS15815 | -
D-Lactate Dehydrogenase | D-lactate + NAD+ <-> H+ + NADH + Pyruvate | cytosol | 1.1.1.28 | BD57_RS10955 or BD57_RS15805 | -
pyruvate formate lyase | CoA + Pyruvate -> Acetyl-CoA + Formate | cytosol | 2.3.1.54 | (BD57_RS01945 or BD57_RS06255) or (BD57_RS20465 or BD57_RS01940 or BD57_RS20055) | -
phosphotransacetylase | Acetyl-CoA + phosphate <-> Acetyl phosphate + CoA | cytosol | 2.3.1.8 | BD57_RS10160 | -
acetate kinase | Acetate + ATP <-> Acetyl phosphate + ADP | cytosol | 2.7.2.1 | BD57_RS10165 or BD57_RS06250 | -
acylphosphatase (2) | Acetyl phosphate + H2O -> Acetate + H+ + phosphate | cytosol | 3.6.1.7 | BD57_RS19730 | -
Formate-hydrogen lyase | Formate + H+ -> CO2 + Hydrogen | cytosol | 1.2.1.2, 1.12.1.2 | - | -
pyruvate oxidase | H2O + Pyruvate + Ubiquinone-8 -> Acetate + CO2 + Ubiquinol-8 | cytosol | 1.2.2.2 | BD57_RS20200 | -
2-Oxogluterate synthase | CO2 + NADH + Succinyl-CoA -> 2-Oxoglutarate + CoA + NAD+ | cytosol | 1.2.4.2, 1.8.1.4, 2.3.1.61 | BD57_RS21205 or BD57_RS21200 | -
alcohol dehydrogenase (glycerol) | D-Glyceraldehyde + H+ + NADH <-> Glycerol + NAD+ | cytosol | 1.1.1.1 | BD57_RS23055 or BD57_RS03910 or BD57_RS15430 or BD57_RS00375 or BD57_RS16945 | -
Lactaldehyde Dehydrogenase | H2O + (S)-lactaldehyde + NAD+ -> 2 H+ + L-lactate + NADH | cytosol | 1.2.1.22 | BD57_RS03920 or BD57_RS15720 | -
L-Lactate dehydrogenase, irreversible | 2 Ferricytochrome c + L-lactate -> 2 Ferrocytochrome C + 2 H+ + Pyruvate | cytosol | - | BD57_RS03835 | -
L-Lactate dehydrogenase (ubiquinone) | L-lactate + Ubiquinone-8 -> Pyruvate + Ubiquinol-8 | cytosol | 1.1.2.3 | BD57_RS03835 | -
L-Lactate dehydrogenase (menaquinone) | L-lactate + Menaquinone 8 -> Menaquinol 8 + Pyruvate | cytosol | 1.1.2.3 | BD57_RS03835 | -
Malic Enzyme (NADP) | L-malate + NADP+ -> CO2 + NADPH + Pyruvate | cytosol | 1.1.1.40 | BD57_RS09435 | -
phosphoenolpyruvate carboxylase, reversible | H+ + Oxaloacetate + phosphate <-> CO2 + H2O + Phosphoenolpyruvate | cytosol | 4.1.1.31 | BD57_RS01920 | -
Dihydroxyacetone phosphotransferase | glycerone + Phosphoenolpyruvate -> Dihydroxyacetone phosphate + Pyruvate | cytosol | 2.7.1.121 | BD57_RS17150 or BD57_RS17150 or BD57_RS17150 or BD57_RS17145 or BD57_RS17150 or BD57_RS17140 | -
Methylglyoxal Synthase | Dihydroxyacetone phosphate -> methylglyoxal + phosphate | cytosol | 4.2.3.3 | BD57_RS19760 | -
Lactoylglutathione Lyase | Reduced glutathione + methylglyoxal -> (R)-S-lactoylglutathionate(1-) | cytosol | 4.4.1.5 | BD57_RS14305 | -
Hydroxyacylglutathione Hydrolase | H2O + (R)-S-lactoylglutathionate(1-) -> Reduced glutathione + H+ + D-lactate | cytosol | 3.1.2.6 | BD57_RS23790 | -
D-Lactate dehydrogenase irreversible | 2 Ferricytochrome c + D-lactate -> 2 Ferrocytochrome C + 2 H+ + Pyruvate | cytosol | 1.1.2.4, 1.1.2.5 | BD57_RS10955 or BD57_RS15805 | -
D-lactate dehydrogenase | D-lactate + Ubiquinone-8 -> Pyruvate + Ubiquinol-8 | cytosol | 1.1.2.4 | BD57_RS15805 or BD57_RS10955 | -